hydrogen to fumarate electron transfer in an organism or community that the file does not name
Subsystem of Mada85 (Talon-Jost/SynCom), a genome-scale metabolic model of an organism or community that the file does not name. It holds 6 reactions and 2 genes.

1. fumarate reductase, EC 1.3.5.1
   Fumarate + Menaquinol 8 -> Succinate + Menaquinone 8  (cytosol)
   Genes: gnl_DSMZ_unitig_0_quiver_consensus_2627050_2626478 and gnl_DSMZ_unitig_0_quiver_consensus_2628999_2627053

2. fumarate reductase complex (i.e. FRD, involved in anaerobic respiration, repressed in aerobic respiration), EC 1.3.5.1
   Succinate + Ubiquinone-8 -> Fumarate + Ubiquinol-8  (cytosol)
   Genes: gnl_DSMZ_unitig_0_quiver_consensus_2628999_2627053

3. fumarate reductase, EC 1.3.5.1
   Fumarate + 2-Demethylmenaquinol 8 -> Succinate + 2-Demethylmenaquinone 8  (cytosol)
   Genes: gnl_DSMZ_unitig_0_quiver_consensus_2627050_2626478 and gnl_DSMZ_unitig_0_quiver_consensus_2628999_2627053

4. Succinic dehydrogenase, EC 1.3.5.1
   Succinate + Ubiquinone-6 -> Fumarate + Ubiquinol-6  (cytosol)
   Genes: gnl_DSMZ_unitig_0_quiver_consensus_2628999_2627053

5. succinate dehydrogenase (menaquinol 7:0 proton), EC 1.3.5.1
   Fumarate [cytosol] + mql7 [extracellular space] <-> Succinate [cytosol] + Menaquinone 7 [extracellular space]
   Genes: gnl_DSMZ_unitig_0_quiver_consensus_2627050_2626478 and gnl_DSMZ_unitig_0_quiver_consensus_2628999_2627053

6. succinate dehydrogenase (methylmenaquinol 7: 0proton), EC 1.3.5.1
   Fumarate [cytosol] + methymenaquinol 7 [extracellular space] -> Succinate [cytosol] + methylmenaquinone 7 [extracellular space]
   Genes: gnl_DSMZ_unitig_0_quiver_consensus_2627050_2626478 and gnl_DSMZ_unitig_0_quiver_consensus_2628999_2627053